One subsystem of Path2Models BMID000000142093, a genome-scale metabolic model of Escherichia coli O104:H4 (strain 2011C-3493): 6 reactions and 9 genes.
The model assigns no subsystems; reactions are grouped by the KEGG pathway of their KEGG reaction, so a group may be only a fragment of its pathway. Arrows are two-way because the pipeline did not curate directions.

- H2O + crotonoyl-CoA(4-) <=> (S)-3-hydroxybutanoyl-CoA(4-) in the intracellular. (S)-3-Hydroxybutanoyl-CoA hydro-lyase (EC 4.2.1.-, 4.2.1.116, 4.2.1.17, 4.2.1.55), encoded by O3K_07790 or O3K_13505 or O3K_24635.
- H(+) + NADH(2-) + acetoacetyl-CoA(4-) <=> (S)-3-hydroxybutanoyl-CoA(4-) + NAD(+) in the intracellular. (S)-3-Hydroxybutanoyl-CoA:NAD+ oxidoreductase (EC 1.1.1.157, 1.1.1.211, 1.1.1.35), encoded by O3K_07790 or O3K_24635 or O3K_13495.
- CoA + 2-oxoadipate(2-) + NAD(+) <=> NADH(2-) + CO(2) + glutaryl-CoA(5-) in the intracellular. 2-oxoadipate dehydrogenase complex (EC 1.2.1.52, 1.2.4.2, 1.8.1.4, 2.3.1.61), encoded by O3K_18015.
- CoA + acetoacetyl-CoA(4-) <=> 2 acetyl-CoA(4-) in the intracellular. Acetyl-CoA:acetyl-CoA C-acetyltransferase (EC 2.3.1.16, 2.3.1.9), encoded by O3K_05290.
- 2 H(+) + 2 hydrogen peroxide + 2 superoxide + Cinnavalininate <=> 2 3-hydroxyanthranilate + 4 dioxygen in the intracellular. R02670 (EC 1.11.1.21, 1.11.1.6), encoded by O3K_11305 or O3K_24120.
- H2O + L-tryptophan zwitterion <=> NH4(+) + pyruvate + indole in the intracellular. L-tryptophan indole-lyase (deaminating; pyruvate-forming) (EC 4.1.99.1), encoded by O3K_25305.

Genes: O3K_07790, O3K_24635, O3K_13495, O3K_13505, O3K_05290, O3K_11305, O3K_24120, O3K_18015, O3K_25305

Subsystem: Tryptophan metabolism